beta myrcene degradation in an organism or community that the file does not name
Subsystem of metaCycRxns (SysBioChalmers/RAVEN), a genome-scale metabolic model of an organism or community that the file does not name. It holds 4 reactions.

1. geraniol hydroxymutase (RXN-12336), EC 5.4.4.4
   Geraniol ⇌ (+)-Linalool
   Evidence: PMID 20662876, 21950166

2. linalool dehydratase (RXN-12335), EC 4.2.1.127
   (+)-Linalool ⇌ Myrcene + H2O
   Evidence: PMID 20663876

3. geraniol dehydrogenase (RXN-11968), EC 1.1.1.347
   Geraniol + NAD ⇌ Geranial + NADH + H+
   Evidence: PMID 11778886

4. rxn07875 (RXN-11970), EC 1.2.1.86
   Geranial + NAD + H2O ⇌ Geranic acid + NADH + 2 H+